One subsystem of Path2Models BMID000000142816, a genome-scale metabolic model of Staphylococcus aureus (strain TCH60): 3 reactions and 3 genes.
The model assigns no subsystems; reactions are grouped by the KEGG pathway of their KEGG reaction, so a group may be only a fragment of its pathway. Arrows are two-way because the pipeline did not curate directions.

1. ATP:D-glucose 6-phosphotransferase, EC 2.7.1.1, 2.7.1.2
   H(+) + beta-D-glucose 6-phosphate(2-) + ADP <=> ATP + D-glucopyranose  (intracellular)
   Genes: HMPREF0772_11594

2. 1D-myo-Inositol 3-phosphate phosphohydrolase, EC 3.1.3.25
   H2O + 1D-myo-inositol 3-phosphate(2-) <=> myo-inositol + phosphate  (intracellular)
   Genes: HMPREF0772_12125

3. alpha-D-Glucose 1-phosphate 1,6-phosphomutase, EC 5.4.2.2, 5.4.2.5
   beta-D-glucose 6-phosphate(2-) <=> alpha-D-glucose 1-phosphate(2-)  (intracellular)
   Genes: HMPREF0772_10700

Genes: HMPREF0772_11594, HMPREF0772_12125, HMPREF0772_10700

Subsystem: Streptomycin biosynthesis